Luo2022 - iLJ1162-genome-scale metabolic network Shewanella oneidensis MR-1 (matthew169169/aivc): Reactions with no subsystem (part 2 of 9)
Organism: Shewanella oneidensis MR-1
2286 reactions and 1150 genes.

178. stearyl_ACP_acyl_carrier_protein_transferase_c0 (reversible) (rxn05459_c0_REV), EC 2.3.1.3
   strcoa + ACP => CoA + H+ + Octodecanoyl-ACP  (cytosol)
   Genes: G_SO_2777

179. stearyl-ACP:[acyl-carrier-protein] transferase (rxn05459_c0), EC 2.3.1.3
   CoA + H+ + Octodecanoyl-ACP => strcoa + ACP  (cytosol)
   Genes: G_SO_2777

180. MGDG specific palmitate delta-7 desaturase  [SP:A8J015_CHLRE] (rxn06134_c0), EC 1.14.19.1
   O2 + 2 H+ + strcoa + 2 Ferrocytochrome b5 => 2 H2O + Oleoyl-CoA + 2 Ferricytochrome b5  (cytosol)
   Genes: G_SO_0197

181. stearoyl-1-acylglycerol-3-phosphate O-acyltransferase (rxn10213_c0_EXP_1), EC 2.3.1.51
   H+ + strcoa + 1-octadecanoyl-sn-glycerol 3-phosphate => CoA + 1,2-dioctadecanoyl-sn-glycerol 3-phosphate  (cytosol)
   Genes: G_SO_0567

182. diacylglycerol_kinase_n_C18_0_c0 (reversible) (rxn08299_c0_REV), EC 2.7.1.107
   ADP + 1,2-dioctadecanoyl-sn-glycerol 3-phosphate => ATP + 1,2-Diacyl-sn-glycerol dioctadecanoyl  (cytosol)
   Genes: G_SO_2203

183. diacylglycerol kinase (n-C18:0) (rxn08299_c0), EC 2.7.1.107
   ATP + 1,2-Diacyl-sn-glycerol dioctadecanoyl => ADP + 1,2-dioctadecanoyl-sn-glycerol 3-phosphate  (cytosol)
   Genes: G_SO_2203

184. CDP-diacylglycerol synthetase (n-C18:0) (rxn08311_c0), EC 2.7.7.41
   CTP + 1,2-dioctadecanoyl-sn-glycerol 3-phosphate => PPi + H+ + CDP-1,2-dioctadecanoylglycerol  (cytosol)
   Genes: G_SO_1634

185. Phosphatidylglycerol synthase (n-C18:0) (rxn09113_c0), EC 2.7.8.5
   Glycerol-3-phosphate + CDP-1,2-dioctadecanoylglycerol => CMP + Phosphatidylglycerophosphate dioctadecanoyl  (cytosol)
   Genes: G_SO_1862

186. phosphatidylglycerol phosphate phosphatase (n-C18:0) (rxn09106_c0_EXP_1), EC 3.1.3.27
   H2O + Phosphatidylglycerophosphate dioctadecanoyl => Phosphate + H+ + Phosphatidylglycerol dioctadecanoyl  (cytosol)
   Genes: G_SO_3463

187. stearoyl-cardiolipin synthase (rxn10336_c0)
   2 Phosphatidylglycerol dioctadecanoyl => Glycerol + Stearoylcardiolipin (B. subtilis)  (cytosol)
   Genes: unknown gene

188. isoheptadecanoyl_cardiolipin_synthase_c0 (reversible) (rxn10337_c0_REV)
   Glycerol + Isoheptadecanoylcardiolipin (B. subtilis) => 2 Diisoheptadecanoylphosphatidylglycerol  (cytosol)
   Genes: unknown gene

189. isoheptadecanoyl-cardiolipin synthase (rxn10337_c0)
   2 Diisoheptadecanoylphosphatidylglycerol => Glycerol + Isoheptadecanoylcardiolipin (B. subtilis)  (cytosol)
   Genes: unknown gene

190. anteisoheptadecanoyl_cardiolipin_synthase_c0 (reversible) (rxn10338_c0_REV)
   Glycerol + Anteisoheptadecanoylcardiolipin (B. subtilis) => 2 Dianteisoheptadecanoylphosphatidylglycerol  (cytosol)
   Genes: unknown gene

191. anteisoheptadecanoyl-cardiolipin synthase (rxn10338_c0)
   2 Dianteisoheptadecanoylphosphatidylglycerol => Glycerol + Anteisoheptadecanoylcardiolipin (B. subtilis)  (cytosol)
   Genes: unknown gene

192. phosphatidylglycerol phosphate phosphatase (n-C18:0) (rxn09106_c0_EXP_2), EC 3.1.3.27
   H2O + Phosphatidylglycerophosphate dioctadecanoyl => Phosphate + H+ + Phosphatidylglycerol dioctadecanoyl  (cytosol)
   Genes: G_SO_4335

193. Phosphatidylglycerol_synthase_n_C18_0_c0 (reversible) (rxn09113_c0_REV), EC 2.7.8.5
   CMP + Phosphatidylglycerophosphate dioctadecanoyl => Glycerol-3-phosphate + CDP-1,2-dioctadecanoylglycerol  (cytosol)
   Genes: G_SO_1862

194. glycerol-3-phosphate acyltransferase (C14:0) (rxn08547_c0_EXP_2), EC 2.3.1.15
   Glycerol-3-phosphate + Myristoyl-ACP => ACP + 1-tetradecanoyl-sn-glycerol 3-phosphate  (cytosol)
   Genes: G_SO_1290 and G_SO_2779

195. acyl-[acyl-carrier-protein] synthetase  (n-C16:1) (rxn08017_c0), EC 6.2.1.20
   ATP + ACP + hexadecenoate => PPi + AMP + 2 H+ + Hexadecenoyl-ACP  (cytosol)

196. acyl-[acyl-carrier-protein] synthetase  (n-C16:1) (reversible) (rxn08017_c0_REV), EC 6.2.1.20
   PPi + AMP + 2 H+ + Hexadecenoyl-ACP => ATP + ACP + hexadecenoate  (cytosol)

197. acyl-[acyl-carrier-protein] synthetase  (n-C18:1) (rxn08018_c0), EC 6.2.1.20
   ATP + ACP + octadecenoate => PPi + AMP + 2 H+ + Octadecenoyl-ACP  (cytosol)

198. acyl-[acyl-carrier-protein] synthetase  (n-C18:1) (reversible) (rxn08018_c0_REV), EC 6.2.1.20
   PPi + AMP + 2 H+ + Octadecenoyl-ACP => ATP + ACP + octadecenoate  (cytosol)

199. glycerol_3_phosphate_acyltransferase_C12_0_c0 (reversible) (rxn08546_c0_REV_EXP_1), EC 2.3.1.15
   ACP + 1-dodecanoyl-sn-glycerol 3-phosphate => Glycerol-3-phosphate + Dodecanoyl-ACP  (cytosol)
   Genes: G_SO_4602

200. glycerol-3-phosphate acyltransferase (C14:1) (rxn08548_c0_EXP_1), EC 2.3.1.15
   2 H+ + Glycerol-3-phosphate + Tetradecenoyl-ACP => ACP + 1-tetradec-7-enoyl-sn-glycerol 3-phosphate  (cytosol)
   Genes: G_SO_4602

201. glycerol_3_phosphate_acyltransferase_C12_0_c0 (reversible) (rxn08546_c0_REV_EXP_2), EC 2.3.1.15
   ACP + 1-dodecanoyl-sn-glycerol 3-phosphate => Glycerol-3-phosphate + Dodecanoyl-ACP  (cytosol)
   Genes: G_SO_2779 and G_SO_1290

202. glycerol-3-phosphate acyltransferase (C14:1) (rxn08548_c0_EXP_2), EC 2.3.1.15
   2 H+ + Glycerol-3-phosphate + Tetradecenoyl-ACP => ACP + 1-tetradec-7-enoyl-sn-glycerol 3-phosphate  (cytosol)
   Genes: G_SO_2779 and G_SO_1290

203. fatty-acyl-ACP synthase (n-C14:0ACP), mitochondrial (rxn09436_c0)
   H2O + 2 NADP + CO2 + Myristoyl-ACP + ACP => 2 NADPH + 2 H+ + Dodecanoyl-ACP + Malonyl-acyl-carrierprotein-  (cytosol)
   Genes: unknown gene

204. 1-tetradecanoyl-sn-glycerol 3-phosphate O-acyltransferase (n-C12:0) (rxn08083_c0_EXP_1), EC 2.3.1.51
   H+ + Dodecanoyl-ACP + 1-dodecanoyl-sn-glycerol 3-phosphate => ACP + 1,2-didodecanoyl-sn-glycerol 3-phosphate  (cytosol)
   Genes: G_SO_0347

205. Fatty acid biosynthesis (n-C18:1) (reversible) (rxn10101_c0_REV)
   8 H2O + 15 NADP + 7 CO2 + 7 ACP + Octadecenoyl-ACP => 15 NADPH + 14 H+ + Acetoacetyl-ACP + 7 Malonyl-acyl-carrierprotein-  (cytosol)

206. Fatty acid biosynthesis (n-C12:0) (rxn10098_c0_EXP_1)
   10 NADPH + 10 H+ + Acetoacetyl-ACP + 4 Malonyl-acyl-carrierprotein- => 5 H2O + 10 NADP + 4 CO2 + Dodecanoyl-ACP + 4 ACP  (cytosol)
   Genes: G_SO_1856 and G_SO_2774 and G_SO_2776 and G_SO_1800

207. 1-tetradecanoyl-sn-glycerol 3-phosphate O-acyltransferase (n-C12:0) (rxn08083_c0_EXP_2), EC 2.3.1.51
   H+ + Dodecanoyl-ACP + 1-dodecanoyl-sn-glycerol 3-phosphate => ACP + 1,2-didodecanoyl-sn-glycerol 3-phosphate  (cytosol)
   Genes: G_SO_0567

208. Fatty acid biosynthesis (n-C18:0) (reversible) (rxn10954_c0_REV)
   8 H2O + 16 NADP + 7 CO2 + 7 ACP + Octadecanoyl-ACP => 16 NADPH + 15 H+ + Acetoacetyl-ACP + 7 Malonyl-acyl-carrierprotein-  (cytosol)

209. Fatty acid biosynthesis (n-C12:0) (rxn10098_c0_EXP_2)
   10 NADPH + 10 H+ + Acetoacetyl-ACP + 4 Malonyl-acyl-carrierprotein- => 5 H2O + 10 NADP + 4 CO2 + Dodecanoyl-ACP + 4 ACP  (cytosol)
   Genes: G_SO_3072 and G_SO_2776 and G_SO_1800 and G_SO_1640

210. 1-tetradecanoyl-sn-glycerol 3-phosphate O-acyltransferase (n-C12:0) (rxn08083_c0_EXP_3), EC 2.3.1.51
   H+ + Dodecanoyl-ACP + 1-dodecanoyl-sn-glycerol 3-phosphate => ACP + 1,2-didodecanoyl-sn-glycerol 3-phosphate  (cytosol)
   Genes: G_SO_0194

211. acyl carrier protein phosphodiesterase (rxn11197_c0)
   ACP => H+ + Phosphopantetheine  (cytosol)

212. (reversible) (rxn11197_c0_REV)
   H+ + Phosphopantetheine => ACP  (cytosol)

213. acyl-[acyl-carrier-protein] synthetase (n-C15:0) (rxn13651_c0), EC 6.2.1.20
   ATP + fa3 + ACP => PPi + AMP + iso-C15:0 ACP  (cytosol)

214. acyl-[acyl-carrier-protein] synthetase (n-C15:0) (reversible) (rxn13651_c0_REV), EC 6.2.1.20
   PPi + AMP + iso-C15:0 ACP => ATP + fa3 + ACP  (cytosol)

215. acyl-[acyl-carrier-protein] synthetase (n-C16:0) (rxn13652_c0)
   ATP + fa6 + ACP => PPi + AMP + Iso-C16:0 ACP  (cytosol)

216. acyl-[acyl-carrier-protein] synthetase (reversible) (rxn13652_c0_REV)
   PPi + AMP + Iso-C16:0 ACP => ATP + fa6 + ACP  (cytosol)

217. acyl-[acyl-carrier-protein] synthetase (n-C17:0) (rxn13653_c0), EC 6.2.1.20
   ATP + fa11 + ACP => PPi + AMP + Iso-C17:0 ACP  (cytosol)

218. acyl-[acyl-carrier-protein] synthetase (n-C17:0) (reversible) (rxn13653_c0_REV), EC 6.2.1.20
   PPi + AMP + Iso-C17:0 ACP => ATP + fa11 + ACP  (cytosol)

219. acyl-[acyl-carrier-protein] synthetase (n-C15:1) (rxn13654_c0), EC 6.2.1.20
   ATP + ACP + pentadecenoate (n-C15:1) => PPi + AMP + pentadecenoyl-ACP (C15:1ACP)  (cytosol)

220. acyl-[acyl-carrier-protein] synthetase (n-C15:1) (reversible) (rxn13654_c0_REV), EC 6.2.1.20
   PPi + AMP + pentadecenoyl-ACP (C15:1ACP) => ATP + ACP + pentadecenoate (n-C15:1)  (cytosol)

221. acyl-[acyl-carrier-protein] synthetase (n-C17:1) (rxn13655_c0), EC 6.2.1.20
   ATP + ACP + heptadecenoate (n-C17:1) => PPi + AMP + heptadecenoyl ACP (C17:1ACP)  (cytosol)

222. acyl-[acyl-carrier-protein] synthetase (n-C17:1) (reversible) (rxn13655_c0_REV), EC 6.2.1.20
   PPi + AMP + heptadecenoyl ACP (C17:1ACP) => ATP + ACP + heptadecenoate (n-C17:1)  (cytosol)

223. acyl-[acyl-carrier-protein] synthetase (n-C15:0) (rxn13656_c0), EC 6.2.1.20
   ATP + ACP + pentadecanoate (n-C15:0) => PPi + AMP + pentadecanoyl-ACP (n-C15:0ACP)  (cytosol)

224. acyl-[acyl-carrier-protein] synthetase (n-C15:0) (reversible) (rxn13656_c0_REV), EC 6.2.1.20
   PPi + AMP + pentadecanoyl-ACP (n-C15:0ACP) => ATP + ACP + pentadecanoate (n-C15:0)  (cytosol)

225. acyl-[acyl-carrier-protein] synthetase (n-C17:0) (rxn13657_c0), EC 6.2.1.20
   ATP + ACP + heptadecanoate (n-C17:0) => PPi + AMP + heptadecanoyl-ACP (n-C17:0ACP)  (cytosol)

226. acyl-[acyl-carrier-protein] synthetase (n-C17:0) (reversible) (rxn13657_c0_REV), EC 6.2.1.20
   PPi + AMP + heptadecanoyl-ACP (n-C17:0ACP) => ATP + ACP + heptadecanoate (n-C17:0)  (cytosol)

227. acyl-[acyl-carrier-protein] synthetase (n-C13:0) (rxn13658_c0), EC 6.2.1.20
   ATP + ACP + Iso-C13:0 => PPi + AMP + Iso-C13:0 ACP  (cytosol)

228. acyl-[acyl-carrier-protein] synthetase (n-C13:0) (reversible) (rxn13658_c0_REV), EC 6.2.1.20
   PPi + AMP + Iso-C13:0 ACP => ATP + ACP + Iso-C13:0  (cytosol)

229. (reversible) (rxn13695_c0_REV)
   ACP + Kdo8N-lipid IV(A) with laurate => Dodecanoyl-ACP + Kdo8N-lipid IV(A)  (cytosol)
   Genes: G_SO_3746

230. fatty-acyl-ACP synthase (n-C14:0ACP), mitochondrial (rxn09436_c0_REV)
   2 NADPH + 2 H+ + Dodecanoyl-ACP + Malonyl-acyl-carrierprotein- => H2O + 2 NADP + CO2 + Myristoyl-ACP + ACP  (cytosol)
   Genes: unknown gene

231. 1-tetradecanoyl-sn-glycerol 3-phosphate O-acyltransferase (n-C14:0) (rxn08084_c0_EXP_2), EC 2.3.1.51
   H+ + Myristoyl-ACP + 1-tetradecanoyl-sn-glycerol 3-phosphate => ACP + 1,2-ditetradecanoyl-sn-glycerol 3-phosphate  (cytosol)
   Genes: G_SO_0194

232. (reversible) (rxn13696_c0_REV)
   ACP + Kdo8N-lipid (A) => Myristoyl-ACP + Kdo8N-lipid IV(A) with laurate  (cytosol)
   Genes: G_SO_2088

233. 1-tetradecanoyl-sn-glycerol 3-phosphate O-acyltransferase (n-C14:0) (rxn08084_c0_EXP_3), EC 2.3.1.51
   H+ + Myristoyl-ACP + 1-tetradecanoyl-sn-glycerol 3-phosphate => ACP + 1,2-ditetradecanoyl-sn-glycerol 3-phosphate  (cytosol)
   Genes: G_SO_0347

234. diacylglycerol_kinase_n_C14_0_c0 (reversible) (rxn08295_c0_REV), EC 2.7.1.107
   ADP + 1,2-ditetradecanoyl-sn-glycerol 3-phosphate => ATP + 1,2-Diacyl-sn-glycerol ditetradecanoyl  (cytosol)
   Genes: G_SO_2203

235. diacylglycerol kinase (n-C14:0) (rxn08295_c0), EC 2.7.1.107
   ATP + 1,2-Diacyl-sn-glycerol ditetradecanoyl => ADP + 1,2-ditetradecanoyl-sn-glycerol 3-phosphate  (cytosol)
   Genes: G_SO_2203

236. CDP-diacylglycerol synthetase (n-C14:0) (rxn08307_c0), EC 2.7.7.41
   CTP + 1,2-ditetradecanoyl-sn-glycerol 3-phosphate => PPi + H+ + CDP-1,2-ditetradecanoylglycerol  (cytosol)
   Genes: G_SO_1634

237. Phosphatidylglycerol synthase (n-C14:0) (rxn09109_c0), EC 2.7.8.5
   Glycerol-3-phosphate + CDP-1,2-ditetradecanoylglycerol => CMP + Phosphatidylglycerophosphate ditetradecanoyl  (cytosol)
   Genes: G_SO_1862

238. phosphatidylglycerol phosphate phosphatase (n-C14:0) (rxn09102_c0_EXP_1), EC 3.1.3.27
   H2O + Phosphatidylglycerophosphate ditetradecanoyl => Phosphate + H+ + Phosphatidylglycerol ditetradecanoyl  (cytosol)
   Genes: G_SO_3463

239. Phospholipase A1 (phosphatidylglycerol, n-C14:0) (periplasm) (rxn09138_c0), EC 3.1.1.32
   H2O + Phosphatidylglycerol ditetradecanoyl => H+ + Myristic acid + 2-Acyl-sn-glycero-3-phosphoglycerol tetradecanoyl  (cytosol)
   Genes: 211586.77.peg.3526

240. Lysophospholipase L2 (2-acylglycerophosphoglycerol, n-C14:0) (rxn08846_c0), EC 3.1.1.5
   H2O + 2-Acyl-sn-glycero-3-phosphoglycerol tetradecanoyl => H+ + Glycerophosphoglycerol + Myristic acid  (cytosol)
   Genes: G_SO_4733

241. Glycerophosphodiester phosphodiesterase (Glycerophosphoglycerol) (rxn08669_c0), EC 3.1.4.46
   H2O + Glycerophosphoglycerol => H+ + Glycerol-3-phosphate + Glycerol  (cytosol)
   Genes: G_SO_0587

242. glycerol-3-phosphate acyltransferase (C16:0) (rxn08549_c0_EXP_1), EC 2.3.1.15
   2 H+ + Glycerol-3-phosphate + Palmitoyl-ACP => ACP + 1-hexadecanoyl-sn-glycerol 3-phosphate  (cytosol)
   Genes: G_SO_4602

243. 1-hexadecanoyl-sn-glycerol 3-phosphate O-acyltransferase (n-C16:0) (rxn08086_c0_EXP_1), EC 2.3.1.51
   H+ + Palmitoyl-ACP + 1-hexadecanoyl-sn-glycerol 3-phosphate => ACP + 1,2-dihexadecanoyl-sn-glycerol 3-phosphate  (cytosol)
   Genes: G_SO_0347

244. diacylglycerol_kinase_n_C16_0_c0 (reversible) (rxn08297_c0_REV), EC 2.7.1.107
   ADP + 1,2-dihexadecanoyl-sn-glycerol 3-phosphate => ATP + 1,2-Diacyl-sn-glycerol dihexadecanoyl  (cytosol)
   Genes: G_SO_2203

245. diacylglycerol kinase (n-C16:0) (rxn08297_c0), EC 2.7.1.107
   ATP + 1,2-Diacyl-sn-glycerol dihexadecanoyl => ADP + 1,2-dihexadecanoyl-sn-glycerol 3-phosphate  (cytosol)
   Genes: G_SO_2203

246. CDP-diacylglycerol synthetase (n-C16:0) (rxn08309_c0), EC 2.7.7.41
   CTP + 1,2-dihexadecanoyl-sn-glycerol 3-phosphate => PPi + H+ + CDP-1,2-dihexadecanoylglycerol  (cytosol)
   Genes: G_SO_1634

247. Phosphatidylglycerol synthase (n-C16:0) (rxn09111_c0), EC 2.7.8.5
   Glycerol-3-phosphate + CDP-1,2-dihexadecanoylglycerol => CMP + Phosphatidylglycerophosphate dihexadecanoyl  (cytosol)
   Genes: G_SO_1862

248. phosphatidylglycerol phosphate phosphatase (n-C16:0) (rxn09104_c0_EXP_1), EC 3.1.3.27
   H2O + Phosphatidylglycerophosphate dihexadecanoyl => Phosphate + H+ + Phosphatidylglycerol dihexadecanoyl  (cytosol)
   Genes: G_SO_3463

249. Phospholipase A1 (phosphatidylglycerol, n-C16:0) (periplasm) (rxn09140_c0), EC 3.1.1.32
   H2O + Phosphatidylglycerol dihexadecanoyl => H+ + Palmitate + 2-Acyl-sn-glycero-3-phosphoglycerol hexadecanoyl  (cytosol)
   Genes: 211586.77.peg.3526

250. Lysophospholipase L2 (2-acylglycerophosphoglycerol, n-C16:0) (rxn08848_c0), EC 3.1.1.5
   H2O + 2-Acyl-sn-glycero-3-phosphoglycerol hexadecanoyl => H+ + Palmitate + Glycerophosphoglycerol  (cytosol)
   Genes: G_SO_4733

251. Phospholipase A2 (phosphatidylglycerol, n-C16:0) (periplasm) (rxn09161_c0), EC 3.1.1.4
   H2O + Phosphatidylglycerol dihexadecanoyl => H+ + Palmitate + 1-Acyl-sn-glycero-3-phosphoglycerol hexadecanoyl  (cytosol)
   Genes: 211586.77.peg.3526

252. Lysophospholipase L1 (2-acylglycerophosphoglycerol, n-C16:0) (periplasm) (rxn08813_c0), EC 3.1.1.5
   H2O + 1-Acyl-sn-glycero-3-phosphoglycerol hexadecanoyl => H+ + Palmitate + Glycerophosphoglycerol  (cytosol)
   Genes: G_SO_4733

253. phosphatidylglycerol phosphate phosphatase (n-C16:0) (rxn09104_c0_EXP_2), EC 3.1.3.27
   H2O + Phosphatidylglycerophosphate dihexadecanoyl => Phosphate + H+ + Phosphatidylglycerol dihexadecanoyl  (cytosol)
   Genes: G_SO_4335

254. Phosphatidylglycerol_synthase_n_C16_0_c0 (reversible) (rxn09111_c0_REV), EC 2.7.8.5
   CMP + Phosphatidylglycerophosphate dihexadecanoyl => Glycerol-3-phosphate + CDP-1,2-dihexadecanoylglycerol  (cytosol)
   Genes: G_SO_1862

255. glycerol-3-phosphate acyltransferase (C16:0) (rxn08549_c0_EXP_2), EC 2.3.1.15
   2 H+ + Glycerol-3-phosphate + Palmitoyl-ACP => ACP + 1-hexadecanoyl-sn-glycerol 3-phosphate  (cytosol)
   Genes: G_SO_1290 and G_SO_2779

256. 1-hexadecanoyl-sn-glycerol 3-phosphate O-acyltransferase (n-C16:0) (rxn08086_c0_EXP_2), EC 2.3.1.51
   H+ + Palmitoyl-ACP + 1-hexadecanoyl-sn-glycerol 3-phosphate => ACP + 1,2-dihexadecanoyl-sn-glycerol 3-phosphate  (cytosol)
   Genes: G_SO_0194

257. Phospholipase A1 (phosphatidate, n-C16:0) (periplasm) (rxn09126_c0), EC 3.1.1.32
   H2O + 1,2-dihexadecanoyl-sn-glycerol 3-phosphate => H+ + Palmitate + 2-hexadecanoyl-sn-glycerol 3-phosphate  (cytosol)
   Genes: 211586.77.peg.3526

258. Lysophospholipase L2 (2-acylglycerophosphotidate, n-C16:0) (rxn08820_c0), EC 3.1.1.5
   H2O + 2-hexadecanoyl-sn-glycerol 3-phosphate => 2 H+ + Glycerol-3-phosphate + Palmitate  (cytosol)
   Genes: G_SO_4733

259. glycerol-3-phosphate acyltransferase (C16:1) (rxn08550_c0_EXP_1), EC 2.3.1.15
   2 H+ + Glycerol-3-phosphate + Hexadecenoyl-ACP => ACP + 1-hexadec-9-enoyl-sn-glycerol 3-phosphate  (cytosol)
   Genes: G_SO_4602

260. 1-hexadec-7-enoyl-sn-glycerol 3-phosphate O-acyltransferase (n-C16:1) (rxn08087_c0_EXP_1), EC 2.3.1.51
   H+ + Hexadecenoyl-ACP + 1-hexadec-9-enoyl-sn-glycerol 3-phosphate => ACP + 1,2-dihexadec-9-enoyl-sn-glycerol 3-phosphate  (cytosol)
   Genes: G_SO_0194

261. diacylglycerol_kinase_n_C16_1_c0 (reversible) (rxn08298_c0_REV), EC 2.7.1.107
   ADP + 1,2-dihexadec-9-enoyl-sn-glycerol 3-phosphate => ATP + 1,2-Diacyl-sn-glycerol dihexadec-9-enoyl  (cytosol)
   Genes: G_SO_2203

262. diacylglycerol kinase (n-C16:1) (rxn08298_c0), EC 2.7.1.107
   ATP + 1,2-Diacyl-sn-glycerol dihexadec-9-enoyl => ADP + 1,2-dihexadec-9-enoyl-sn-glycerol 3-phosphate  (cytosol)
   Genes: G_SO_2203

263. CDP-diacylglycerol synthetase (n-C16:1) (rxn08310_c0), EC 2.7.7.41
   CTP + 1,2-dihexadec-9-enoyl-sn-glycerol 3-phosphate => PPi + H+ + CDP-1,2-dihexadec-9-enoylglycerol  (cytosol)
   Genes: G_SO_1634

264. Phosphatidylglycerol synthase (n-C16:1) (rxn09112_c0), EC 2.7.8.5
   Glycerol-3-phosphate + CDP-1,2-dihexadec-9-enoylglycerol => CMP + Phosphatidylglycerophosphate dihexadec-9-enoyl  (cytosol)
   Genes: G_SO_1862

265. phosphatidylglycerol phosphate phosphatase (n-C16:1) (rxn09105_c0_EXP_1), EC 3.1.3.27
   H2O + Phosphatidylglycerophosphate dihexadec-9-enoyl => Phosphate + H+ + Phosphatidylglycerol dihexadec-9-enoyl  (cytosol)
   Genes: G_SO_3463

266. Phospholipase A1 (phosphatidylglycerol, n-C16:1) (periplasm) (rxn09141_c0), EC 3.1.1.32
   H2O + Phosphatidylglycerol dihexadec-9-enoyl => H+ + hexadecenoate + 2-Acyl-sn-glycero-3-phosphoglycerol hexadec-9-enoyl  (cytosol)
   Genes: 211586.77.peg.3526

267. fatty-acid--CoA ligase (hexadecenoate), peroxisomal (rxn09450_c0_EXP_1)
   ATP + CoA + hexadecenoate => PPi + AMP + Hexadecenoyl-CoA  (cytosol)
   Genes: G_SO_0355

268. fatty-acid--CoA ligase (hexadecenoate), peroxisomal (rxn09450_c0_EXP_2)
   ATP + CoA + hexadecenoate => PPi + AMP + Hexadecenoyl-CoA  (cytosol)
   Genes: G_SO_1971

269. fatty-acid--CoA ligase (hexadecenoate), peroxisomal (rxn09450_c0_EXP_3)
   ATP + CoA + hexadecenoate => PPi + AMP + Hexadecenoyl-CoA  (cytosol)
   Genes: G_SO_2581

270. fatty-acid--CoA ligase (hexadecenoate), peroxisomal (rxn09450_c0_EXP_4)
   ATP + CoA + hexadecenoate => PPi + AMP + Hexadecenoyl-CoA  (cytosol)
   Genes: 211586.77.peg.4609

271. fatty-acid--CoA ligase (hexadecenoate), peroxisomal (rxn09450_c0_EXP_5)
   ATP + CoA + hexadecenoate => PPi + AMP + Hexadecenoyl-CoA  (cytosol)
   Genes: G_SO_3664

272. fatty-acid--CoA ligase (hexadecenoate), peroxisomal (rxn09450_c0_EXP_6)
   ATP + CoA + hexadecenoate => PPi + AMP + Hexadecenoyl-CoA  (cytosol)
   Genes: G_SO_0075

273. Lysophospholipase L2 (2-acylglycerophosphoglycerol, n-C16:1) (rxn08849_c0), EC 3.1.1.5
   H2O + 2-Acyl-sn-glycero-3-phosphoglycerol hexadec-9-enoyl => H+ + Glycerophosphoglycerol + hexadecenoate  (cytosol)
   Genes: G_SO_4733

274. Phospholipase A2 (phosphatidylglycerol, n-C16:1) (periplasm) (rxn09162_c0), EC 3.1.1.4
   H2O + Phosphatidylglycerol dihexadec-9-enoyl => H+ + hexadecenoate + 1-Acyl-sn-glycero-3-phosphoglycerol hexadec-9-enoyl  (cytosol)
   Genes: 211586.77.peg.3526

275. Lysophospholipase L1 (2-acylglycerophosphoglycerol, n-C16:1) (periplasm) (rxn08814_c0), EC 3.1.1.5
   H2O + 1-Acyl-sn-glycero-3-phosphoglycerol hexadec-9-enoyl => H+ + Glycerophosphoglycerol + hexadecenoate  (cytosol)
   Genes: G_SO_4733

276. phosphatidylglycerol phosphate phosphatase (n-C16:1) (rxn09105_c0_EXP_2), EC 3.1.3.27
   H2O + Phosphatidylglycerophosphate dihexadec-9-enoyl => Phosphate + H+ + Phosphatidylglycerol dihexadec-9-enoyl  (cytosol)
   Genes: G_SO_4335

277. Phosphatidylglycerol_synthase_n_C16_1_c0 (reversible) (rxn09112_c0_REV), EC 2.7.8.5
   CMP + Phosphatidylglycerophosphate dihexadec-9-enoyl => Glycerol-3-phosphate + CDP-1,2-dihexadec-9-enoylglycerol  (cytosol)
   Genes: G_SO_1862

278. glycerol-3-phosphate acyltransferase (C16:1) (rxn08550_c0_EXP_2), EC 2.3.1.15
   2 H+ + Glycerol-3-phosphate + Hexadecenoyl-ACP => ACP + 1-hexadec-9-enoyl-sn-glycerol 3-phosphate  (cytosol)
   Genes: G_SO_1290 and G_SO_2779

279. 1-hexadec-7-enoyl-sn-glycerol 3-phosphate O-acyltransferase (n-C16:1) (rxn08087_c0_EXP_2), EC 2.3.1.51
   H+ + Hexadecenoyl-ACP + 1-hexadec-9-enoyl-sn-glycerol 3-phosphate => ACP + 1,2-dihexadec-9-enoyl-sn-glycerol 3-phosphate  (cytosol)
   Genes: G_SO_0567

280. Phospholipase A1 (phosphatidate, n-C16:1) (periplasm) (rxn09127_c0), EC 3.1.1.32
   H2O + 1,2-dihexadec-9-enoyl-sn-glycerol 3-phosphate => H+ + hexadecenoate + 2-hexadec-9-enoyl-sn-glycerol 3-phosphate  (cytosol)
   Genes: 211586.77.peg.3526

281. Lysophospholipase L2 (2-acylglycerophosphotidate, n-C16:1) (rxn08821_c0), EC 3.1.1.5
   H2O + 2-hexadec-9-enoyl-sn-glycerol 3-phosphate => 2 H+ + Glycerol-3-phosphate + hexadecenoate  (cytosol)
   Genes: G_SO_4733

282. glycerol-3-phosphate acyltransferase (C18:0) (rxn08551_c0_EXP_1), EC 2.3.1.15
   H+ + Glycerol-3-phosphate + Octadecanoyl-ACP => ACP + 1-octadecanoyl-sn-glycerol 3-phosphate  (cytosol)
   Genes: G_SO_4602

283. 1-octadecanoyl-sn-glycerol 3-phosphate O-acyltransferase (n-C18:0) (rxn08088_c0_EXP_1), EC 2.3.1.51
   2 H+ + Octadecanoyl-ACP + 1-octadecanoyl-sn-glycerol 3-phosphate => ACP + 1,2-dioctadecanoyl-sn-glycerol 3-phosphate  (cytosol)
   Genes: G_SO_0347

284. Phospholipase A1 (phosphatidate, n-C18:0) (periplasm) (rxn09128_c0), EC 3.1.1.32
   H2O + 1,2-dioctadecanoyl-sn-glycerol 3-phosphate => H+ + ocdca + 2-octadecanoyl-sn-glycerol 3-phosphate  (cytosol)
   Genes: 211586.77.peg.3526

285. Lysophospholipase L2 (2-acylglycerophosphotidate, n-C18:0) (rxn08822_c0), EC 3.1.1.5
   H2O + 2-octadecanoyl-sn-glycerol 3-phosphate => 2 H+ + Glycerol-3-phosphate + ocdca  (cytosol)
   Genes: G_SO_4733

286. glycerol-3-phosphate acyltransferase (C18:0) (rxn08551_c0_EXP_2), EC 2.3.1.15
   H+ + Glycerol-3-phosphate + Octadecanoyl-ACP => ACP + 1-octadecanoyl-sn-glycerol 3-phosphate  (cytosol)
   Genes: G_SO_1290 and G_SO_2779

287. 1-octadecanoyl-sn-glycerol 3-phosphate O-acyltransferase (n-C18:0) (rxn08088_c0_EXP_2), EC 2.3.1.51
   2 H+ + Octadecanoyl-ACP + 1-octadecanoyl-sn-glycerol 3-phosphate => ACP + 1,2-dioctadecanoyl-sn-glycerol 3-phosphate  (cytosol)
   Genes: G_SO_0567

288. Phospholipase A2 (phosphatidate, n-C18:0) (periplasm) (rxn09149_c0), EC 3.1.1.4
   H2O + 1,2-dioctadecanoyl-sn-glycerol 3-phosphate => 2 H+ + ocdca + 1-octadecanoyl-sn-glycerol 3-phosphate  (cytosol)
   Genes: 211586.77.peg.3526

289. 1-octadecanoyl-sn-glycerol 3-phosphate O-acyltransferase (n-C18:0) (rxn08088_c0_EXP_3), EC 2.3.1.51
   2 H+ + Octadecanoyl-ACP + 1-octadecanoyl-sn-glycerol 3-phosphate => ACP + 1,2-dioctadecanoyl-sn-glycerol 3-phosphate  (cytosol)
   Genes: G_SO_0194

290. Lysophospholipase L1 (2-acylglycerophosphotidate, n-C18:0) (periplasm) (rxn08801_c0), EC 3.1.1.5
   H2O + 1-octadecanoyl-sn-glycerol 3-phosphate => H+ + Glycerol-3-phosphate + ocdca  (cytosol)
   Genes: G_SO_4733

291. glycerol-3-phosphate acyltransferase (C18:1) (rxn08552_c0_EXP_1), EC 2.3.1.15
   2 H+ + Glycerol-3-phosphate + Octadecenoyl-ACP => ACP + 1-octadec-11-enoyl-sn-glycerol 3-phosphate  (cytosol)
   Genes: G_SO_4602

292. 1-octadec-7-enoyl-sn-glycerol 3-phosphate O-acyltransferase (n-C18:1) (rxn08089_c0_EXP_1), EC 2.3.1.51
   H+ + Octadecenoyl-ACP + 1-octadec-11-enoyl-sn-glycerol 3-phosphate => ACP + 1,2-dioctadec-11-enoyl-sn-glycerol 3-phosphate  (cytosol)
   Genes: G_SO_0567

293. diacylglycerol_kinase_n_C18_1_c0 (reversible) (rxn08300_c0_REV), EC 2.7.1.107
   ADP + 1,2-dioctadec-11-enoyl-sn-glycerol 3-phosphate => ATP + 1,2-Diacyl-sn-glycerol dioctadec-11-enoyl  (cytosol)
   Genes: G_SO_2203

294. diacylglycerol kinase (n-C18:1) (rxn08300_c0), EC 2.7.1.107
   ATP + 1,2-Diacyl-sn-glycerol dioctadec-11-enoyl => ADP + 1,2-dioctadec-11-enoyl-sn-glycerol 3-phosphate  (cytosol)
   Genes: G_SO_2203

295. CDP-diacylglycerol synthetase (n-C18:1) (rxn08312_c0), EC 2.7.7.41
   CTP + 1,2-dioctadec-11-enoyl-sn-glycerol 3-phosphate => PPi + H+ + CDP-1,2-dioctadec-11-enoylglycerol  (cytosol)
   Genes: G_SO_1634

296. Phosphatidylglycerol synthase (n-C18:1) (rxn09114_c0), EC 2.7.8.5
   Glycerol-3-phosphate + CDP-1,2-dioctadec-11-enoylglycerol => CMP + Phosphatidylglycerophosphate dioctadec-11-enoyl  (cytosol)
   Genes: G_SO_1862

297. phosphatidylglycerol phosphate phosphatase (n-C18:1) (rxn09107_c0_EXP_1), EC 3.1.3.27
   H2O + Phosphatidylglycerophosphate dioctadec-11-enoyl => Phosphate + H+ + Phosphatidylglycerol dioctadec-11-enoyl  (cytosol)
   Genes: G_SO_3463

298. cyclopropane fatty acid synthase (Phosphatidylglycerol, n-C18:0) (rxn08209_c0), EC 2.1.1.79
   2 S-Adenosyl-L-methionine + Phosphatidylglycerol dioctadec-11-enoyl => 2 S-Adenosyl-homocysteine + 2 H+ + cyclopropane phosphatidylglycerol dioctadec-11,12-cyclo-anoyl  (cytosol)
   Genes: G_SO_3379

299. Phospholipase A1 (phosphatidylglycerol, n-C18:1) (periplasm) (rxn09143_c0), EC 3.1.1.32
   H2O + Phosphatidylglycerol dioctadec-11-enoyl => H+ + octadecenoate + 2-Acyl-sn-glycero-3-phosphoglycerol octadec-11-enoyl  (cytosol)
   Genes: 211586.77.peg.3526

300. fatty-acid--CoA ligase (octadecenoate) (rxn09448_c0_EXP_1)
   ATP + CoA + octadecenoate => PPi + AMP + Octadecenoyl-CoA  (cytosol)
   Genes: G_SO_2581

301. fatty-acid--CoA ligase (octadecenoate) (rxn09448_c0_EXP_2)
   ATP + CoA + octadecenoate => PPi + AMP + Octadecenoyl-CoA  (cytosol)
   Genes: G_SO_0075

302. fatty-acid--CoA ligase (octadecenoate) (rxn09448_c0_EXP_3)
   ATP + CoA + octadecenoate => PPi + AMP + Octadecenoyl-CoA  (cytosol)
   Genes: 211586.77.peg.4609

303. fatty-acid--CoA ligase (octadecenoate) (rxn09448_c0_EXP_4)
   ATP + CoA + octadecenoate => PPi + AMP + Octadecenoyl-CoA  (cytosol)
   Genes: G_SO_3664

304. fatty-acid--CoA ligase (octadecenoate) (rxn09448_c0_EXP_5)
   ATP + CoA + octadecenoate => PPi + AMP + Octadecenoyl-CoA  (cytosol)
   Genes: G_SO_0355

305. fatty-acid--CoA ligase (octadecenoate) (rxn09448_c0_EXP_6)
   ATP + CoA + octadecenoate => PPi + AMP + Octadecenoyl-CoA  (cytosol)
   Genes: G_SO_1971

306. Lysophospholipase L2 (2-acylglycerophosphoglycerol, n-C18:1) (rxn08851_c0), EC 3.1.1.5
   H2O + 2-Acyl-sn-glycero-3-phosphoglycerol octadec-11-enoyl => H+ + Glycerophosphoglycerol + octadecenoate  (cytosol)
   Genes: G_SO_4733

307. Phospholipase A2 (phosphatidylglycerol, n-C18:1) (periplasm) (rxn09164_c0), EC 3.1.1.4
   H2O + Phosphatidylglycerol dioctadec-11-enoyl => H+ + octadecenoate + 1-Acyl-sn-glycero-3-phosphoglycerol octadec-11-enoyl  (cytosol)
   Genes: 211586.77.peg.3526

308. Lysophospholipase L1 (2-acylglycerophosphoglycerol, n-C18:1) (periplasm) (rxn08816_c0), EC 3.1.1.5
   H2O + 1-Acyl-sn-glycero-3-phosphoglycerol octadec-11-enoyl => H+ + Glycerophosphoglycerol + octadecenoate  (cytosol)
   Genes: G_SO_4733

309. phosphatidylglycerol phosphate phosphatase (n-C18:1) (rxn09107_c0_EXP_2), EC 3.1.3.27
   H2O + Phosphatidylglycerophosphate dioctadec-11-enoyl => Phosphate + H+ + Phosphatidylglycerol dioctadec-11-enoyl  (cytosol)
   Genes: G_SO_4335

310. Phosphatidylglycerol_synthase_n_C18_1_c0 (reversible) (rxn09114_c0_REV), EC 2.7.8.5
   CMP + Phosphatidylglycerophosphate dioctadec-11-enoyl => Glycerol-3-phosphate + CDP-1,2-dioctadec-11-enoylglycerol  (cytosol)
   Genes: G_SO_1862

311. glycerol-3-phosphate acyltransferase (C18:1) (rxn08552_c0_EXP_2), EC 2.3.1.15
   2 H+ + Glycerol-3-phosphate + Octadecenoyl-ACP => ACP + 1-octadec-11-enoyl-sn-glycerol 3-phosphate  (cytosol)
   Genes: G_SO_2779 and G_SO_1290

312. 1-octadec-7-enoyl-sn-glycerol 3-phosphate O-acyltransferase (n-C18:1) (rxn08089_c0_EXP_2), EC 2.3.1.51
   H+ + Octadecenoyl-ACP + 1-octadec-11-enoyl-sn-glycerol 3-phosphate => ACP + 1,2-dioctadec-11-enoyl-sn-glycerol 3-phosphate  (cytosol)
   Genes: G_SO_0194

313. Phospholipase A1 (phosphatidate, n-C18:1) (periplasm) (rxn09129_c0), EC 3.1.1.32
   H2O + 1,2-dioctadec-11-enoyl-sn-glycerol 3-phosphate => H+ + octadecenoate + 2-octadec-11-enoyl-sn-glycerol 3-phosphate  (cytosol)
   Genes: 211586.77.peg.3526

314. Lysophospholipase L2 (2-acylglycerophosphotidate, n-C18:1) (rxn08823_c0), EC 3.1.1.5
   H2O + 2-octadec-11-enoyl-sn-glycerol 3-phosphate => 2 H+ + Glycerol-3-phosphate + octadecenoate  (cytosol)
   Genes: G_SO_4733

315. Phosphatidylglycerol synthase (n-C12:0) (rxn09108_c0), EC 2.7.8.5
   Glycerol-3-phosphate + CDP-1,2-didodecanoylglycerol => CMP + Phosphatidylglycerophosphate didodecanoyl  (cytosol)
   Genes: G_SO_1862

316. phosphatidylglycerol phosphate phosphatase (n-C14:0) (rxn09101_c0_EXP_1), EC 3.1.3.27
   H2O + Phosphatidylglycerophosphate didodecanoyl => Phosphate + H+ + Phosphatidylglycerol didodecanoyl  (cytosol)
   Genes: G_SO_3463

317. Phospholipase A1 (phosphatidylglycerol, n-C12:0) (periplasm) (rxn09137_c0), EC 3.1.1.32
   H2O + Phosphatidylglycerol didodecanoyl => H+ + ddca + 2-Acyl-sn-glycero-3-phosphoglycerol dodecanoyl  (cytosol)
   Genes: 211586.77.peg.3526

318. Lysophospholipase L2 (2-acylglycerophosphoglycerol, n-C12:0) (rxn08845_c0), EC 3.1.1.5
   H2O + 2-Acyl-sn-glycero-3-phosphoglycerol dodecanoyl => H+ + ddca + Glycerophosphoglycerol  (cytosol)
   Genes: G_SO_4733

319. Phospholipase A2 (phosphatidylglycerol, n-C12:0) (periplasm) (rxn09158_c0), EC 3.1.1.4
   H2O + Phosphatidylglycerol didodecanoyl => H+ + ddca + 1-Acyl-sn-glycero-3-phosphoglycerol dodecanoyl  (cytosol)
   Genes: 211586.77.peg.3526

320. Lysophospholipase L1 (2-acylglycerophosphoglycerol, n-C12:0) (periplasm) (rxn08810_c0), EC 3.1.1.5
   H2O + 1-Acyl-sn-glycero-3-phosphoglycerol dodecanoyl => H+ + ddca + Glycerophosphoglycerol  (cytosol)
   Genes: G_SO_4733

321. phosphatidylglycerol phosphate phosphatase (n-C14:0) (rxn09101_c0_EXP_2), EC 3.1.3.27
   H2O + Phosphatidylglycerophosphate didodecanoyl => Phosphate + H+ + Phosphatidylglycerol didodecanoyl  (cytosol)
   Genes: G_SO_4335

322. Phosphatidylglycerol_synthase_n_C12_0_c0 (reversible) (rxn09108_c0_REV), EC 2.7.8.5
   CMP + Phosphatidylglycerophosphate didodecanoyl => Glycerol-3-phosphate + CDP-1,2-didodecanoylglycerol  (cytosol)
   Genes: G_SO_1862

323. Phosphatidylglycerol synthase (n-C14:1) (rxn09110_c0), EC 2.7.8.5
   Glycerol-3-phosphate + CDP-1,2-ditetradec-7-enoylglycerol => CMP + Phosphatidylglycerophosphate ditetradec-7-enoyl  (cytosol)
   Genes: G_SO_1862

324. phosphatidylglycerol phosphate phosphatase (n-C14:1) (rxn09103_c0_EXP_1), EC 3.1.3.27
   H2O + Phosphatidylglycerophosphate ditetradec-7-enoyl => Phosphate + H+ + Phosphatidylglycerol ditetradec-7-enoyl  (cytosol)
   Genes: G_SO_3463

325. Phospholipase A1 (phosphatidylglycerol, n-C14:1) (periplasm) (rxn09139_c0), EC 3.1.1.32
   H2O + Phosphatidylglycerol ditetradec-7-enoyl => H+ + tetradecenoate + 2-Acyl-sn-glycero-3-phosphoglycerol tetradec-7-enoyl  (cytosol)
   Genes: 211586.77.peg.3526

326. Lysophospholipase L2 (2-acylglycerophosphoglycerol, n-C14:1) (rxn08847_c0), EC 3.1.1.5
   H2O + 2-Acyl-sn-glycero-3-phosphoglycerol tetradec-7-enoyl => H+ + Glycerophosphoglycerol + tetradecenoate  (cytosol)
   Genes: G_SO_4733

327. Phospholipase A2 (phosphatidylglycerol, n-C14:1) (periplasm) (rxn09160_c0), EC 3.1.1.4
   H2O + Phosphatidylglycerol ditetradec-7-enoyl => H+ + tetradecenoate + 1-Acyl-sn-glycero-3-phosphoglycerol tetradec-7-enoyl  (cytosol)
   Genes: 211586.77.peg.3526

328. Lysophospholipase L1 (2-acylglycerophosphoglycerol, n-C14:1) (periplasm) (rxn08812_c0), EC 3.1.1.5
   H2O + 1-Acyl-sn-glycero-3-phosphoglycerol tetradec-7-enoyl => H+ + Glycerophosphoglycerol + tetradecenoate  (cytosol)
   Genes: G_SO_4733

329. phosphatidylglycerol phosphate phosphatase (n-C14:1) (rxn09103_c0_EXP_2), EC 3.1.3.27
   H2O + Phosphatidylglycerophosphate ditetradec-7-enoyl => Phosphate + H+ + Phosphatidylglycerol ditetradec-7-enoyl  (cytosol)
   Genes: G_SO_4335

330. Phosphatidylglycerol_synthase_n_C14_1_c0 (reversible) (rxn09110_c0_REV), EC 2.7.8.5
   CMP + Phosphatidylglycerophosphate ditetradec-7-enoyl => Glycerol-3-phosphate + CDP-1,2-ditetradec-7-enoylglycerol  (cytosol)
   Genes: G_SO_1862

331. glycerol 3 phosphate acyl coa acyltransferase 16 0 (rxn10202_c0_EXP_1), EC 2.3.1.15
   H+ + Glycerol-3-phosphate + Palmitoyl-CoA => CoA + 1-hexadecanoyl-sn-glycerol 3-phosphate  (cytosol)
   Genes: G_SO_4602

332. 1-hexadecanoyl-sn-glycerol 3-phosphate O-acyltransferase (n-C16:0) (rxn08086_c0_EXP_3), EC 2.3.1.51
   H+ + Palmitoyl-ACP + 1-hexadecanoyl-sn-glycerol 3-phosphate => ACP + 1,2-dihexadecanoyl-sn-glycerol 3-phosphate  (cytosol)
   Genes: G_SO_0567

333. Phospholipase A2 (phosphatidate, n-C16:0) (periplasm) (rxn09147_c0), EC 3.1.1.4
   H2O + 1,2-dihexadecanoyl-sn-glycerol 3-phosphate => H+ + Palmitate + 1-hexadecanoyl-sn-glycerol 3-phosphate  (cytosol)
   Genes: 211586.77.peg.3526

334. Lysophospholipase L1 (2-acylglycerophosphotidate, n-C16:0) (periplasm) (rxn08799_c0), EC 3.1.1.5
   H2O + 1-hexadecanoyl-sn-glycerol 3-phosphate => 2 H+ + Glycerol-3-phosphate + Palmitate  (cytosol)
   Genes: G_SO_4733

335. glycerol 3 phosphate acyl coa acyltransferase 16 0 (rxn10202_c0_EXP_2), EC 2.3.1.15
   H+ + Glycerol-3-phosphate + Palmitoyl-CoA => CoA + 1-hexadecanoyl-sn-glycerol 3-phosphate  (cytosol)
   Genes: G_SO_1290 and G_SO_2779

336. palmitoyl-1-acylglycerol-3-phosphate O-acyltransferase (rxn10211_c0_EXP_1), EC 2.3.1.51
   Palmitoyl-CoA + 1-hexadecanoyl-sn-glycerol 3-phosphate => CoA + 1,2-dihexadecanoyl-sn-glycerol 3-phosphate  (cytosol)
   Genes: G_SO_0347

337. palmitoyl-1-acylglycerol-3-phosphate O-acyltransferase (rxn10211_c0_EXP_2), EC 2.3.1.51
   Palmitoyl-CoA + 1-hexadecanoyl-sn-glycerol 3-phosphate => CoA + 1,2-dihexadecanoyl-sn-glycerol 3-phosphate  (cytosol)
   Genes: G_SO_0194

338. palmitoyl-1-acylglycerol-3-phosphate O-acyltransferase (rxn10211_c0_EXP_3), EC 2.3.1.51
   Palmitoyl-CoA + 1-hexadecanoyl-sn-glycerol 3-phosphate => CoA + 1,2-dihexadecanoyl-sn-glycerol 3-phosphate  (cytosol)
   Genes: G_SO_0567

339. myristoyl-glycerol-3-phosphate O-acyltransferase (rxn10203_c0_EXP_2), EC 2.3.1.15
   Glycerol-3-phosphate + Myristoyl-CoA => CoA + 1-tetradecanoyl-sn-glycerol 3-phosphate  (cytosol)
   Genes: G_SO_2779 and G_SO_1290

340. Lysophospholipase L1 (2-acylglycerophosphotidate, n-C14:0) (periplasm) (rxn08797_c0), EC 3.1.1.5
   H2O + 1-tetradecanoyl-sn-glycerol 3-phosphate => H+ + Glycerol-3-phosphate + Myristic acid  (cytosol)
   Genes: G_SO_4733

341. isoheptadecanoyl-glycerol-3-phosphate O-acyltransferase (rxn10205_c0_EXP_2), EC 2.3.1.15
   Glycerol-3-phosphate + fa11coa => CoA + 1-isoheptadecanoyl-sn-glycerol 3-phosphate  (cytosol)
   Genes: G_SO_2779 and G_SO_1290

342. isoheptadecanoyl-1-acylglycerol-3-phosphate O-acyltransferase (rxn10214_c0_EXP_2), EC 2.3.1.51
   fa11coa + 1-isoheptadecanoyl-sn-glycerol 3-phosphate => CoA + H+ + 1,2-diisoheptadecanoyl-sn-glycerol 3-phosphate  (cytosol)
   Genes: G_SO_0194

343. isoheptadecanoyl_Diacylglycerol_kinase_c0 (reversible) (rxn10253_c0_REV), EC 2.7.1.107
   ADP + 1,2-diisoheptadecanoyl-sn-glycerol 3-phosphate => ATP + 1,2-Diisoheptadecanoyl-sn-glycerol  (cytosol)
   Genes: G_SO_2203

344. isoheptadecanoyl-Diacylglycerol kinase (rxn10253_c0), EC 2.7.1.107
   ATP + 1,2-Diisoheptadecanoyl-sn-glycerol => ADP + 1,2-diisoheptadecanoyl-sn-glycerol 3-phosphate  (cytosol)
   Genes: G_SO_2203

345. isoheptadecanoyl-1-acylglycerol-3-phosphate O-acyltransferase (rxn10214_c0_EXP_3), EC 2.3.1.51
   fa11coa + 1-isoheptadecanoyl-sn-glycerol 3-phosphate => CoA + H+ + 1,2-diisoheptadecanoyl-sn-glycerol 3-phosphate  (cytosol)
   Genes: G_SO_0567